Riboflavin metabolism in Rhodobacter sphaeroides (strain KD131 / KCTC 12085)
Subsystem of Path2Models BMID000000140244, a genome-scale metabolic model of Rhodobacter sphaeroides (strain KD131 / KCTC 12085). It holds 14 reactions and 17 genes.
The model assigns no subsystems; reactions are grouped by the KEGG pathway of their KEGG reaction, so a group may be only a fragment of its pathway. Arrows are two-way because the pipeline did not curate directions.

1. ATP:FMN adenylyltransferase, EC 2.7.7.2
   H(+) + ATP + flavin mononucleotide <-> diphosphate(3-) + FAD  (intracellular)
   Genes: RSKD131_0626 or MetaCyc_GH1P_633_MONOMER

2. GTP 7,8-8,9-dihydrolase (diphosphate-forming), EC 3.5.4.25
   3 H2O + GTP <-> 2 H(+) + diphosphate(3-) + formate + 2,5-diamino-4-hydroxy-6-(5-phosphonatoribosylamino)pyrimidine(3-)  (intracellular)
   Genes: RSKD131_2117 or RSKD131_2215 or MetaCyc_GH1P_160_MONOMER

3. 2,5-Diamino-6-hydroxy-4-(5-phosphoribosylamino)-pyrimidine 2-aminohydrolase, EC 3.5.4.26
   H(+) + H2O + 2,5-diamino-4-hydroxy-6-(5-phosphonatoribosylamino)pyrimidine(3-) <-> NH4(+) + 5-amino-6-(5-phospho-D-ribosylamino)uracil  (intracellular)
   Genes: RSKD131_1721 or MetaCyc_GH1P_1743_MONOMER

4. 5-amino-6-(5-phosphoribitylamino)uracil:NADP+ 1'-oxidoreductase, EC 1.1.1.193
   H(+) + 5-amino-6-(5-phospho-D-ribosylamino)uracil + NADPH <-> 5-amino-6-(5-phospho-D-ribitylamino)uracil + NADP(+)  (intracellular)
   Genes: RSKD131_1721 or MetaCyc_GH1P_1743_MONOMER

5. R07280, EC 3.1.3.-
   5-amino-6-(D-ribitylamino)uracil + phosphate <-> 5-amino-6-(5-phospho-D-ribitylamino)uracil + H2O  (intracellular)

6. FMNH2:NADP+ oxidoreductase, EC 1.5.1.-, 1.5.1.29, 1.5.1.38, 1.5.1.39
   2 H(+) + flavin mononucleotide + NADPH <-> FMNH2 + NADP(+)  (intracellular)
   Genes: MetaCyc_GH1P_3294_MONOMER or MetaCyc_GH1P_1064_MONOMER

7. R09083, EC 1.14.99.40
   5,6-dimethylbenzimidazole + H2O + D-erythrose 4-phosphate(2-) <-> FMNH2 + dioxygen  (intracellular)
   Genes: RSKD131_3398

8. FMNH2:NAD+ oxidoreductase, EC 1.5.1.-, 1.5.1.29, 1.5.1.39, 1.5.1.41, 1.5.1.42
   2 H(+) + NADH(2-) + flavin mononucleotide <-> FMNH2 + NAD(+)  (intracellular)
   Genes: MetaCyc_GH1P_3971_MONOMER or MetaCyc_GH1P_1175_MONOMER

9. D-ribulose 5-phosphate formate-lyase (L-3,4-dihydroxybutan-2-one 4-phosphate-forming), EC 4.1.99.12
   H(+) + 1-deoxy-L-glycero-tetrulose 4-phosphate + formate <-> D-ribulose 5-phosphate(2-)  (intracellular)
   Genes: RSKD131_2117 or RSKD131_2215 or MetaCyc_GH1P_2144_MONOMER

10. ATP:riboflavin 5'-phosphotransferase, EC 2.7.1.26
   H(+) + flavin mononucleotide + ADP <-> riboflavin + ATP  (intracellular)
   Genes: RSKD131_0626 or MetaCyc_GH1P_633_MONOMER

11. 6,7-Dimethyl-8-(1-D-ribityl)lumazine:6,7-dimethyl-8-(1-D-ribityl)lumazine 2,3-butanediyltransferase, EC 2.5.1.9
   H(+) + riboflavin + 5-amino-6-(D-ribitylamino)uracil <-> H(+) + 2 6,7-dimethyl-8-(1-D-ribityl)lumazine  (intracellular)
   Genes: RSKD131_2121 or MetaCyc_GH1P_2148_MONOMER

12. 5-amino-6-(D-ribitylamino)uracil butanedionetransferase, EC 2.5.1.78, 2.5.1.9
   H(+) + 6,7-dimethyl-8-(1-D-ribityl)lumazine + 2 H2O + phosphate <-> H(+) + 1-deoxy-L-glycero-tetrulose 4-phosphate + 5-amino-6-(D-ribitylamino)uracil  (intracellular)
   Genes: RSKD131_2116 or MetaCyc_GH1P_2143_MONOMER

13. CTP:riboflavin 5'-phosphotransferase, EC 2.7.1.161
   H(+) + CDP + flavin mononucleotide <-> riboflavin + CTP(3-)  (intracellular)
   Genes: RSKD131_0626

14. GTP 8,9-hydrolase (phosphate-forming), EC 3.5.4.29
   3 H2O + GTP <-> 2 H(+) + 2-amino-5-formylamino-6-(1-D-ribosylamino)pyrimidin-4(3H)-one 5'-phosphate + 2 phosphate  (intracellular)
   Genes: MetaCyc_GH1P_160_MONOMER

Genes: RSKD131_2117, RSKD131_2215, MetaCyc_GH1P_2144_MONOMER, RSKD131_0626, MetaCyc_GH1P_633_MONOMER, MetaCyc_GH1P_160_MONOMER, RSKD131_1721, MetaCyc_GH1P_1743_MONOMER, RSKD131_2116, MetaCyc_GH1P_2143_MONOMER, RSKD131_2121, MetaCyc_GH1P_2148_MONOMER, RSKD131_3398, MetaCyc_GH1P_3294_MONOMER, MetaCyc_GH1P_1064_MONOMER, MetaCyc_GH1P_3971_MONOMER, MetaCyc_GH1P_1175_MONOMER